One subsystem of L_lactis_310 (DriesClose/Validation-PaRMMoSaHN), a genome-scale metabolic model of an organism or community that the file does not name: 42 reactions and 13 genes.

1. ATP:D-glucose 6-phosphotransferase, EC 2.7.1.1, 2.7.1.2
   D-Glucose + ATP -> H+ + ADP + D-glucose-6-phosphate  (cytosol)
   Genes: MAHDIM_11645

2. D-glucose-6-phosphate aldose-ketose-isomerase, EC 5.3.1.9
   D-glucose-6-phosphate <-> D-fructose-6-phosphate  (cytosol)
   Genes: MAHDIM_12300

3. ATP:D-fructose-6-phosphate 1-phosphotransferase, EC 2.7.1.11
   ATP + D-fructose-6-phosphate -> H+ + ADP + D-fructose-1,6-bisphosphate  (cytosol)
   Genes: MAHDIM_07590

4. D-fructose-1,6-bisphosphate D-glyceraldehyde-3-phosphate-lyase (glycerone-phosphate-forming), EC 4.1.2.13, 4.1.2.7
   D-fructose-1,6-bisphosphate <-> Glycerone-phosphate + Glyceraldehyde3-phosphate  (cytosol)
   Genes: MAHDIM_11065

5. D-glyceraldehyde-3-phosphate aldose-ketose-isomerase, EC 5.3.1.1
   Glyceraldehyde3-phosphate <-> Glycerone-phosphate  (cytosol)
   Genes: MAHDIM_06465

6. Sedoheptulose 1,7-bisphosphate D-glyceraldehyde-3-phosphate-lyase, EC 4.1.2.13, 4.1.2.7
   Sedoheptulose 1,7-bisphosphate <-> D-Erythrose4-phosphate + Glycerone-phosphate  (cytosol)
   Genes: MAHDIM_11065

7. D-Fructose 1-phosphate D-glyceraldehyde-3-phosphate-lyase, EC 4.1.2.13, 4.1.2.7
   D-fructose-1-phosphate <-> Glycerone-phosphate + D-Glyceraldehyde  (cytosol)
   Genes: MAHDIM_11065

8. beta-D-fructose-1,6-bisphosphate D-glyceraldehyde-3-phosphate-lyase (glycerone-phosphate-forming), EC 4.1.2.13, 4.1.2.7
   1,6-di-O-phosphonato-beta-D-fructofuranose <-> Glycerone-phosphate + Glyceraldehyde3-phosphate  (cytosol)
   Genes: MAHDIM_11065

9. D-Glyceraldehyde-3-phosphate:NAD+ oxidoreductase(phosphorylating), EC 1.2.1.12
   Phosphate + NAD + Glyceraldehyde3-phosphate <-> H+ + NADH + 1,3-Bisphospho-D-glycerate  (cytosol)
   Genes: MAHDIM_03160 or MAHDIM_12715

10. ATP:3-phospho-D-glycerate 1-phosphotransferase, EC 2.7.2.3
   3-Phosphoglycerate + ATP <-> ADP + 1,3-Bisphospho-D-glycerate  (cytosol)
   Genes: MAHDIM_01840

11. CTP:D-fructose-6-phosphate 1-phosphotransferase, EC 2.7.1.11
   CTP + D-fructose-6-phosphate -> H+ + CDP + D-fructose-1,6-bisphosphate  (cytosol)
   Genes: MAHDIM_07590

12. CTP:pyruvate 2-O-phosphotransferase, EC 2.7.1.40
   H+ + Phosphoenolpyruvate + CDP -> Pyruvate + CTP  (cytosol)
   Genes: MAHDIM_07585

13. CTP:Sedoheptulose 7-phosphate 1-phosphotransferase, EC 2.7.1.11
   CTP + Sedoheptulose7-phosphate -> H+ + CDP + Sedoheptulose 1,7-bisphosphate  (cytosol)
   Genes: MAHDIM_07590

14. CTP:D-Tagatose 6-phosphate 1-phosphotransferase, EC 2.7.1.11
   CTP + D-Tagatose 6-phosphate -> H+ + CDP + D-Tagatose 1,6-biphosphate  (cytosol)
   Genes: MAHDIM_07590

15. CTP:D-fructose-6-phosphate 1-phosphotransferase, EC 2.7.1.11
   CTP + 6-O-phosphonato-beta-D-fructofuranose -> H+ + CDP + 1,6-di-O-phosphonato-beta-D-fructofuranose  (cytosol)
   Genes: MAHDIM_07590

16. UTP:D-fructose-6-phosphate 1-phosphotransferase, EC 2.7.1.11
   UTP + D-fructose-6-phosphate -> H+ + UDP + D-fructose-1,6-bisphosphate  (cytosol)
   Genes: MAHDIM_07590

17. ITP:D-fructose-6-phosphate 1-phosphotransferase, EC 2.7.1.11
   ITP + D-fructose-6-phosphate -> H+ + IDP + D-fructose-1,6-bisphosphate  (cytosol)
   Genes: MAHDIM_07590

18. ITP:pyruvate 2-O-phosphotransferase, EC 2.7.1.40
   H+ + Phosphoenolpyruvate + IDP -> Pyruvate + ITP  (cytosol)
   Genes: MAHDIM_07585

19. ITP:Sedoheptulose 7-phosphate 1-phosphotransferase, EC 2.7.1.11
   ITP + Sedoheptulose7-phosphate -> H+ + IDP + Sedoheptulose 1,7-bisphosphate  (cytosol)
   Genes: MAHDIM_07590

20. ITP:D-Tagatose 6-phosphate 1-phosphotransferase, EC 2.7.1.11
   ITP + D-Tagatose 6-phosphate -> H+ + IDP + D-Tagatose 1,6-biphosphate  (cytosol)
   Genes: MAHDIM_07590

21. ITP:D-fructose-6-phosphate 1-phosphotransferase, EC 2.7.1.11
   ITP + 6-O-phosphonato-beta-D-fructofuranose -> H+ + IDP + 1,6-di-O-phosphonato-beta-D-fructofuranose  (cytosol)
   Genes: MAHDIM_07590

22. beta-D-Glucose 6-phosphate ketol-isomerase, EC 5.3.1.9
   beta-D-Glucose 6-phosphate <-> D-fructose-6-phosphate  (cytosol)
   Genes: MAHDIM_12300

23. alpha-D-Glucose 6-phosphate ketol-isomerase, EC 5.3.1.9
   D-glucose-6-phosphate <-> beta-D-Glucose 6-phosphate  (cytosol)
   Genes: MAHDIM_12300

24. 2-phospho-D-glycerate hydro-lyase (phosphoenolpyruvate-forming), EC 4.2.1.11
   2-Phospho-D-glycerate <-> H2O + Phosphoenolpyruvate  (cytosol)
   Genes: MAHDIM_02005 or MAHDIM_03710

25. ATP:pyruvate 2-O-phosphotransferase, EC 2.7.1.40
   H+ + ADP + Phosphoenolpyruvate -> Pyruvate + ATP  (cytosol)
   Genes: MAHDIM_07585

26. GTP:pyruvate 2-O-phosphotransferase, EC 2.7.1.40
   H+ + Phosphoenolpyruvate + GDP -> Pyruvate + GTP  (cytosol)
   Genes: MAHDIM_07585

27. UTP:pyruvate 2-O-phosphotransferase, EC 2.7.1.40
   H+ + UDP + Phosphoenolpyruvate -> Pyruvate + UTP  (cytosol)
   Genes: MAHDIM_07585

28. UTP:Sedoheptulose 7-phosphate 1-phosphotransferase, EC 2.7.1.11
   UTP + Sedoheptulose7-phosphate -> H+ + UDP + Sedoheptulose 1,7-bisphosphate  (cytosol)
   Genes: MAHDIM_07590

29. UTP:D-Tagatose 6-phosphate 1-phosphotransferase, EC 2.7.1.11
   UTP + D-Tagatose 6-phosphate -> H+ + UDP + D-Tagatose 1,6-biphosphate  (cytosol)
   Genes: MAHDIM_07590

30. UTP:D-fructose-6-phosphate 1-phosphotransferase, EC 2.7.1.11
   UTP + 6-O-phosphonato-beta-D-fructofuranose -> H+ + UDP + 1,6-di-O-phosphonato-beta-D-fructofuranose  (cytosol)
   Genes: MAHDIM_07590

31. dATP:pyruvate 2-O-phosphotransferase, EC 2.7.1.40
   H+ + Phosphoenolpyruvate + dADP -> Pyruvate + dATP  (cytosol)
   Genes: MAHDIM_07585

32. dGTP:pyruvate 2-O-phosphotransferase, EC 2.7.1.40
   H+ + Phosphoenolpyruvate + dGDP -> Pyruvate + dGTP  (cytosol)
   Genes: MAHDIM_07585

33. NTP:pyruvate O2-phosphotransferase, EC 2.7.1.40
   H+ + Phosphoenolpyruvate + NDP -> Pyruvate + NTP  (cytosol)
   Genes: MAHDIM_07585

34. 2,3-bisphospho-D-glycerate 2-phosphohydrolase, EC 5.4.2.11, 3.1.3.13
   H2O + DPG -> Phosphate + 2 H+ + 3-Phosphoglycerate  (cytosol)
   Genes: MAHDIM_02330

35. 2-Phospho-D-glycerate 2,3-phosphomutase, EC 5.4.2.11, 3.1.3.13
   2-Phospho-D-glycerate <-> 3-Phosphoglycerate  (cytosol)
   Genes: MAHDIM_02330

36. ATP:beta-D-glucose 6-phosphotransferase, EC 2.7.1.1, 2.7.1.2
   beta-D-Glucose + ATP -> H+ + ADP + beta-D-Glucose 6-phosphate  (cytosol)
   Genes: MAHDIM_11645

37. ATP:Sedoheptulose 7-phosphate 1-phosphotransferase, EC 2.7.1.11
   ATP + Sedoheptulose7-phosphate -> H+ + ADP + Sedoheptulose 1,7-bisphosphate  (cytosol)
   Genes: MAHDIM_07590

38. ATP:D-tagatose-6-phosphate 1-phosphotransferase, EC 2.7.1.11
   ATP + D-Tagatose 6-phosphate -> H+ + ADP + D-Tagatose 1,6-biphosphate  (cytosol)
   Genes: MAHDIM_05885 or MAHDIM_07590

39. 3-Phospho-D-erythronate hydro-lyase, EC 4.2.1.11
   3-Phospho-D-erythronate <-> H2O + Phosphoenol-4-deoxy-3-tetrulosonate  (cytosol)
   Genes: MAHDIM_02005 or MAHDIM_03710

40. ATP:alpha-D-glucose 6-phosphotransferase, EC 2.7.1.1, 2.7.1.2
   ATP + ALPHA-D-GLUCOSE -> H+ + ADP + 6-O-phosphonato-alpha-D-glucopyranose  (cytosol)
   Genes: MAHDIM_11645

41. alpha-D-Glucose 6-phosphate ketol-isomerase, EC 5.3.1.9
   6-O-phosphonato-alpha-D-glucopyranose <-> 6-O-phosphonato-beta-D-fructofuranose  (cytosol)
   Genes: MAHDIM_12300

42. ATP:D-fructose-6-phosphate 1-phosphotransferase, EC 2.7.1.11
   ATP + 6-O-phosphonato-beta-D-fructofuranose -> H+ + ADP + 1,6-di-O-phosphonato-beta-D-fructofuranose  (cytosol)
   Genes: MAHDIM_07590

Genes: MAHDIM_07585, MAHDIM_11645, MAHDIM_02005, MAHDIM_03710, MAHDIM_07590, MAHDIM_12300, MAHDIM_06465, MAHDIM_03160, MAHDIM_12715, MAHDIM_11065, MAHDIM_01840, MAHDIM_02330, MAHDIM_05885

Subsystem: glycolysis III (from glucose)